Path2Models BMID000000140380: Streptomycin biosynthesis
Organism: Prochlorococcus marinus (strain MIT 9211)
4 reactions and 6 genes.
The model assigns no subsystems; reactions are grouped by the KEGG pathway of their KEGG reaction, so a group may be only a fragment of its pathway. Arrows are two-way because the pipeline did not curate directions.

reaction | equation | compartment | EC | gene rule | PMID
MNXR2720_i: ATP:D-glucose 6-phosphotransferase | H(+) + beta-D-glucose 6-phosphate(2-) + ADP <=> ATP + D-glucopyranose | intracellular | 2.7.1.1, 2.7.1.2 | P9211_10541 or P9211_10611 | -
MNXR3546_i: 1D-myo-Inositol 3-phosphate phosphohydrolase | H2O + 1D-myo-inositol 3-phosphate(2-) <=> myo-inositol + phosphate | intracellular | 3.1.3.25 | P9211_01091 or P9211_08621 | -
MNXR20325_i: dTDP-4-dehydro-6-deoxy-D-glucose 3,5-epimerase | dTDP-4-dehydro-6-deoxy-L-mannose(2-) <=> dTDP-4-dehydro-6-deoxy-alpha-D-glucose | intracellular | 5.1.3.13 | P9211_12921 | -
MNXR53829_i: alpha-D-Glucose 1-phosphate 1,6-phosphomutase | beta-D-glucose 6-phosphate(2-) <=> alpha-D-glucose 1-phosphate(2-) | intracellular | 5.4.2.2, 5.4.2.5 | P9211_00861 | -

Genes: P9211_10541, P9211_10611, P9211_01091, P9211_08621, P9211_12921, P9211_00861